Muricomes_sp000509105_MODEL (pavan-kumar-s/community_modelling): Phenylalanine metabolism
Organism: an organism or community that the file does not name
4 reactions and 16 genes.
The model file names no subsystems; reactions are grouped by the subsystem or pathway that their identifiers have in BiGG, VMH, KEGG or MetaCyc, so a group may be only a fragment of its pathway.

1. acetaldehyde:NAD+ oxidoreductase (CoA-acetylating), EC 1.2.1.10
   NAD + CoA + Acetaldehyde <=> NADH + Acetyl-CoA + H+  (cytosol)
   Genes: Muricomes_sp000509105.CDS.2984 or (Muricomes_sp000509105.CDS.1192 and Muricomes_sp000509105.CDS.1618 and Muricomes_sp000509105.CDS.1608 and Muricomes_sp000509105.CDS.2536 and Muricomes_sp000509105.CDS.4038 and Muricomes_sp000509105.CDS.2984)

2. 2-Hydroxy-6-oxonona-2,4-diene-1,9-dioate succinylhydrolase, EC 3.7.1.-, 3.7.1.14
   H2O + 2-Hydroxy-6-oxonona-2,4-diene-1,9-dioate => Succinate + H+ + Oxopent-4-enoate  (cytosol)
   Genes: Muricomes_sp000509105.CDS.1716

3. 2-hydroxy-6-ketononotrienedioate hydrolase, EC 3.7.1.-, 3.7.1.14
   H2O + 2-Hydroxy-6-ketononatrienedioate => H+ + Fumarate + Oxopent-4-enoate  (cytosol)
   Genes: Muricomes_sp000509105.CDS.1716

4. L-Phenylalanine:2-oxoglutarate aminotransferase, EC 2.6.1.57, 2.6.1.9, 2.6.1.5, 2.6.1.1, 2.6.1.58
   2-Oxoglutarate + L-Phenylalanine <=> L-Glutamate + Phenylpyruvate  (cytosol)
   Genes: Muricomes_sp000509105.CDS.1984 or Muricomes_sp000509105.CDS.1985 or (Muricomes_sp000509105.CDS.2050 and Muricomes_sp000509105.CDS.3145 and Muricomes_sp000509105.CDS.1123 and Muricomes_sp000509105.CDS.1984 and Muricomes_sp000509105.CDS.2533 and Muricomes_sp000509105.CDS.1620 and Muricomes_sp000509105.CDS.2070 and Muricomes_sp000509105.CDS.4121)

Genes: Muricomes_sp000509105.CDS.2984, Muricomes_sp000509105.CDS.1192, Muricomes_sp000509105.CDS.1618, Muricomes_sp000509105.CDS.1608, Muricomes_sp000509105.CDS.2536, Muricomes_sp000509105.CDS.4038, Muricomes_sp000509105.CDS.1716, Muricomes_sp000509105.CDS.1984, Muricomes_sp000509105.CDS.1985, Muricomes_sp000509105.CDS.2050, Muricomes_sp000509105.CDS.3145, Muricomes_sp000509105.CDS.1123, Muricomes_sp000509105.CDS.2533, Muricomes_sp000509105.CDS.1620, Muricomes_sp000509105.CDS.2070, Muricomes_sp000509105.CDS.4121